Pathway: Biosynthesis of secondary metabolites - Litchfieldia suaedae (part 1 of 2)
KEGG pathway csua01110
Organism: Litchfieldia suaedae (Prokaryotes > Bacteria > Bacilli > Litchfieldia)
The steps and any description are KEGG's general ones. This genome's genes are matched to them by orthology.
Class: Pathway map

## Histidine biosynthesis, PRPP => histidine (module M00026, complete in this genome)
1. 5-Phospho-alpha-D-ribose 1-diphosphate <=> 1-(5-Phospho-D-ribosyl)-ATP. 1-(5-Phospho-D-ribosyl)-ATP + Diphosphate <=> ATP + 5-Phospho-alpha-D-ribose 1-diphosphate (R01071, EC 2.4.2.17). Catalysed by ATP phosphoribosyltransferase: IM538_20905.
2. 1-(5-Phospho-D-ribosyl)-ATP <=> Phosphoribosyl-AMP. 1-(5-Phospho-D-ribosyl)-ATP + H2O <=> Phosphoribosyl-AMP + Diphosphate (R04035, EC 3.6.1.31). Catalysed by phosphoribosyl-AMP cyclohydrolase / phosphoribosyl-ATP pyrophosphohydrolase: IM538_20875.
3. Phosphoribosyl-AMP <=> 5-(5-Phospho-D-ribosylaminoformimino)-1-(5-phosphoribosyl)-imidazole-4-carboxamide. Phosphoribosyl-AMP + H2O <=> 5-(5-Phospho-D-ribosylaminoformimino)-1-(5-phosphoribosyl)-imidazole-4-carboxamide (R04037, EC 3.5.4.19). Catalysed by phosphoribosyl-AMP cyclohydrolase / phosphoribosyl-ATP pyrophosphohydrolase: IM538_20875.
4. 5-(5-Phospho-D-ribosylaminoformimino)-1-(5-phosphoribosyl)-imidazole-4-carboxamide <=> N-(5'-Phospho-D-1'-ribulosylformimino)-5-amino-1-(5''-phospho-D-ribosyl)-4-imidazolecarboxamide (R04640, EC 5.3.1.16). Catalysed by phosphoribosylformimino-5-aminoimidazole carboxamide ribotide isomerase: hisA (IM538_20885).
5. N-(5'-Phospho-D-1'-ribulosylformimino)-5-amino-1-(5''-phospho-D-ribosyl)-4-imidazolecarboxamide <=> D-erythro-1-(Imidazol-4-yl)glycerol 3-phosphate. N-(5'-Phospho-D-1'-ribulosylformimino)-5-amino-1-(5''-phospho-D-ribosyl)-4-imidazolecarboxamide + L-Glutamine <=> D-erythro-1-(Imidazol-4-yl)glycerol 3-phosphate + 1-(5'-Phosphoribosyl)-5-amino-4-imidazolecarboxamide + L-Glutamate (R04558, EC 4.3.2.10). Catalysed by imidazole glycerol-phosphate synthase subunit HisF: hisF (IM538_20880); imidazole glycerol-phosphate synthase subunit HisH: hisH (IM538_20890).
6. D-erythro-1-(Imidazol-4-yl)glycerol 3-phosphate <=> 3-(Imidazol-4-yl)-2-oxopropyl phosphate. D-erythro-1-(Imidazol-4-yl)glycerol 3-phosphate <=> 3-(Imidazol-4-yl)-2-oxopropyl phosphate + H2O (R03457, EC 4.2.1.19). Catalysed by imidazoleglycerol-phosphate dehydratase: hisB (IM538_20895).
7. 3-(Imidazol-4-yl)-2-oxopropyl phosphate <=> L-Histidinol phosphate. L-Histidinol phosphate + 2-Oxoglutarate <=> 3-(Imidazol-4-yl)-2-oxopropyl phosphate + L-Glutamate (R03243, EC 2.6.1.9). Catalysed by histidinol-phosphate aminotransferase: IM538_12480, IM538_15710.
8. L-Histidinol phosphate <=> L-Histidinol. L-Histidinol phosphate + H2O <=> L-Histidinol + Orthophosphate (R03013, EC 3.1.3.15). Catalysed by histidinol-phosphatase (PHP family): IM538_15965, IM538_21910.
9. L-Histidinol <=> L-Histidinal. L-Histidinol + NAD+ <=> L-Histidinal + NADH + H+ (R03012, EC 1.1.1.23). Catalysed by histidinol dehydrogenase: hisD (IM538_20900).
10. L-Histidinal <=> L-Histidine. L-Histidinal + H2O + NAD+ <=> L-Histidine + NADH + H+ (R01163, EC 1.1.1.23). Catalysed by histidinol dehydrogenase: hisD.

## Heme biosynthesis, plants and bacteria, glutamate => heme (module M00121, complete in this genome)
1. L-Glutamate <=> L-Glutamyl-tRNA(Glu). tRNA(Glu) + L-Glutamate + ATP <=> L-Glutamyl-tRNA(Glu) + Diphosphate + AMP (R05578, EC 6.1.1.17). Catalysed by glutamyl-tRNA synthetase: IM538_13135.
2. L-Glutamyl-tRNA(Glu) <=> (S)-4-Amino-5-oxopentanoate. L-Glutamyl-tRNA(Glu) + NADPH + H+ <=> (S)-4-Amino-5-oxopentanoate + tRNA(Glu) + NADP+ (R04109, EC 1.2.1.70). Catalysed by glutamyl-tRNA reductase: IM538_18190.
3. (S)-4-Amino-5-oxopentanoate <=> 5-Aminolevulinate. 5-Aminolevulinate <=> (S)-4-Amino-5-oxopentanoate (R02272, EC 5.4.3.8). Catalysed by glutamate-1-semialdehyde 2,1-aminomutase: IM538_02730, hemL (IM538_18165).
4. 5-Aminolevulinate <=> Porphobilinogen. 2 5-Aminolevulinate <=> Porphobilinogen + 2 H2O (R00036, EC 4.2.1.24). Catalysed by porphobilinogen synthase: hemB (IM538_18170).
5. Porphobilinogen <=> Hydroxymethylbilane. 4 Porphobilinogen + H2O <=> Hydroxymethylbilane + 4 Ammonia (R00084, EC 2.5.1.61). Catalysed by hydroxymethylbilane synthase: hemC (IM538_18180).
6. Hydroxymethylbilane <=> Uroporphyrinogen III. Hydroxymethylbilane <=> Uroporphyrinogen III + H2O (R03165, EC 4.2.1.75). Catalysed by uroporphyrinogen-III synthase: IM538_18175; uroporphyrinogen III methyltransferase / synthase: cobA (IM538_02105).
7. Uroporphyrinogen III <=> Coproporphyrinogen III. Uroporphyrinogen III <=> Coproporphyrinogen III + 4 CO2 (R03197, EC 4.1.1.37). Catalysed by uroporphyrinogen decarboxylase: hemE (IM538_04700).
8. Coproporphyrinogen III <=> Protoporphyrinogen IX. Coproporphyrinogen III + 2 S-Adenosyl-L-methionine <=> Protoporphyrinogen IX + 2 CO2 + 2 L-Methionine + 2 5'-Deoxyadenosine (R06895, EC 1.3.98.3). Catalysed by oxygen-independent coproporphyrinogen III oxidase: IM538_04425, IM538_17530.
9. Protoporphyrinogen IX <=> Protoporphyrin. Protoporphyrinogen IX + 3 Oxygen <=> Protoporphyrin + 3 Hydrogen peroxide (R03222, EC 1.3.3.4). Catalysed by protoporphyrinogen/coproporphyrinogen III oxidase: hemG (IM538_01840), hemY (IM538_04710).
10. Protoporphyrin <=> Heme. Protoporphyrin + Fe2+ <=> Heme + 2 H+ (R00310, EC 4.98.1.1). Catalysed by protoporphyrin/coproporphyrin ferrochelatase: hemH (IM538_04705).

## Riboflavin biosynthesis, plants and bacteria, GTP => riboflavin/FMN/FAD (module M00125, complete in this genome)
1. GTP <=> 2,5-Diamino-6-(5-phospho-D-ribosylamino)pyrimidin-4(3H)-one. GTP + 4 H2O <=> Formate + 2,5-Diamino-6-(5-phospho-D-ribosylamino)pyrimidin-4(3H)-one + 2 Orthophosphate (R00425, EC 3.5.4.25). Catalysed by GTP cyclohydrolase II: IM538_08995; 3,4-dihydroxy 2-butanone 4-phosphate synthase / GTP cyclohydrolase II: ribB (IM538_01575), IM538_16080.
2. 2,5-Diamino-6-(5-phospho-D-ribosylamino)pyrimidin-4(3H)-one <=> 5-Amino-6-(5'-phosphoribosylamino)uracil. 2,5-Diamino-6-(5-phospho-D-ribosylamino)pyrimidin-4(3H)-one + H2O <=> 5-Amino-6-(5'-phosphoribosylamino)uracil + Ammonia (R03459, EC 3.5.4.26). Catalysed by diaminohydroxyphosphoribosylaminopyrimidine deaminase / 5-amino-6-(5-phosphoribosylamino)uracil reductase: ribD (IM538_16090).
3. 5-Amino-6-(5'-phosphoribosylamino)uracil <=> 5-Amino-6-(5'-phospho-D-ribitylamino)uracil. 5-Amino-6-(5'-phospho-D-ribitylamino)uracil + NADP+ <=> 5-Amino-6-(5'-phosphoribosylamino)uracil + NADPH + H+ (R03458, EC 1.1.1.193). Catalysed by diaminohydroxyphosphoribosylaminopyrimidine deaminase / 5-amino-6-(5-phosphoribosylamino)uracil reductase: ribD.
4. 5-Amino-6-(5'-phospho-D-ribitylamino)uracil <=> 5-Amino-6-(1-D-ribitylamino)uracil. 5-Amino-6-(5'-phospho-D-ribitylamino)uracil + H2O <=> 5-Amino-6-(1-D-ribitylamino)uracil + Orthophosphate (R07280, EC 3.1.3.104). Catalysed by 5-amino-6-(5-phospho-D-ribitylamino)uracil phosphatase: IM538_05170.
5. New starting compound: D-Ribulose 5-phosphate <=> L-3,4-Dihydroxybutan-2-one 4-phosphate. D-Ribulose 5-phosphate <=> L-3,4-Dihydroxybutan-2-one 4-phosphate + Formate (R07281, EC 4.1.99.12). Catalysed by 3,4-dihydroxy 2-butanone 4-phosphate synthase: ribB; 3,4-dihydroxy 2-butanone 4-phosphate synthase / GTP cyclohydrolase II: ribB, IM538_16080.
6. 5-Amino-6-(1-D-ribitylamino)uracil + L-3,4-Dihydroxybutan-2-one 4-phosphate <=> 6,7-Dimethyl-8-(D-ribityl)lumazine. 5-Amino-6-(1-D-ribitylamino)uracil + L-3,4-Dihydroxybutan-2-one 4-phosphate <=> 6,7-Dimethyl-8-(D-ribityl)lumazine + 2 H2O + Orthophosphate (R04457, EC 2.5.1.78). Catalysed by 6,7-dimethyl-8-ribityllumazine synthase: IM538_16075.
7. 6,7-Dimethyl-8-(D-ribityl)lumazine <=> Riboflavin. 2 6,7-Dimethyl-8-(D-ribityl)lumazine <=> Riboflavin + 5-Amino-6-(1-D-ribitylamino)uracil (R00066, EC 2.5.1.9). Catalysed by riboflavin synthase: ribE (IM538_16085).
8. Riboflavin <=> FMN. ATP + Riboflavin <=> ADP + FMN (R00549, EC 2.7.1.26). Catalysed by riboflavin kinase / FMN adenylyltransferase: ribF (IM538_11065).
9. FMN <=> FAD. ATP + FMN <=> Diphosphate + FAD (R00161, EC 2.7.7.2). Catalysed by riboflavin kinase / FMN adenylyltransferase: ribF.

## Menaquinone biosynthesis, chorismate (+ polyprenyl-PP) => menaquinol (module M00116, complete in this genome)
1. Chorismate <=> Isochorismate (R01717, EC 5.4.4.2). Catalysed by menaquinone-specific isochorismate synthase: IM538_19600.
2. Isochorismate <=> 2-Succinyl-5-enolpyruvyl-6-hydroxy-3-cyclohexene-1-carboxylate. Isochorismate + 2-Oxoglutarate <=> 2-Succinyl-5-enolpyruvyl-6-hydroxy-3-cyclohexene-1-carboxylate + CO2 (R08165, EC 2.2.1.9). Catalysed by 2-succinyl-5-enolpyruvyl-6-hydroxy-3-cyclohexene-1-carboxylate synthase: menD (IM538_19595).
3. 2-Succinyl-5-enolpyruvyl-6-hydroxy-3-cyclohexene-1-carboxylate <=> (1R,6R)-6-Hydroxy-2-succinylcyclohexa-2,4-diene-1-carboxylate. 2-Succinyl-5-enolpyruvyl-6-hydroxy-3-cyclohexene-1-carboxylate <=> (1R,6R)-6-Hydroxy-2-succinylcyclohexa-2,4-diene-1-carboxylate + Pyruvate (R08166, EC 4.2.99.20). Catalysed by 2-succinyl-6-hydroxy-2,4-cyclohexadiene-1-carboxylate synthase: menH (IM538_19590).
4. (1R,6R)-6-Hydroxy-2-succinylcyclohexa-2,4-diene-1-carboxylate <=> 2-Succinylbenzoate. 2-Succinylbenzoate + H2O <=> (1R,6R)-6-Hydroxy-2-succinylcyclohexa-2,4-diene-1-carboxylate (R04031, EC 4.2.1.113). Catalysed by o-succinylbenzoate synthase: menC (IM538_19575).
5. 2-Succinylbenzoate <=> 2-Succinylbenzoyl-CoA. ATP + 2-Succinylbenzoate + CoA <=> AMP + Diphosphate + 2-Succinylbenzoyl-CoA (R04030, EC 6.2.1.26). Catalysed by o-succinylbenzoate---CoA ligase: IM538_19580.
6. 2-Succinylbenzoyl-CoA <=> 1,4-Dihydroxy-2-naphthoyl-CoA. 2-Succinylbenzoyl-CoA <=> 1,4-Dihydroxy-2-naphthoyl-CoA + H2O (R07263, EC 4.1.3.36). Catalysed by naphthoate synthase: menB (IM538_19585).
7. 1,4-Dihydroxy-2-naphthoyl-CoA <=> 1,4-Dihydroxy-2-naphthoate. 1,4-Dihydroxy-2-naphthoyl-CoA + H2O <=> 1,4-Dihydroxy-2-naphthoate + CoA (R07262, EC 3.1.2.28). Catalysed by 1,4-dihydroxy-2-naphthoyl-CoA hydrolase: IM538_20040.
8. 1,4-Dihydroxy-2-naphthoate + all-trans-Polyprenyl diphosphate <=> Demethylmenaquinol. all-trans-Polyprenyl diphosphate + 1,4-Dihydroxy-2-naphthoate <=> Demethylmenaquinol + Diphosphate + CO2 (R10757, EC 2.5.1.74). Catalysed by 1,4-dihydroxy-2-naphthoate polyprenyltransferase: IM538_19605.
9. Demethylmenaquinol <=> Menaquinol. Demethylmenaquinol + S-Adenosyl-L-methionine <=> Menaquinol + S-Adenosyl-L-homocysteine (R09736, EC 2.1.1.163). Catalysed by demethylmenaquinone methyltransferase / 2-methoxy-6-polyprenyl-1,4-benzoquinol methylase: IM538_15775.

## C5 isoprenoid biosynthesis, non-mevalonate pathway (module M00096, complete in this genome)
1. D-Glyceraldehyde 3-phosphate + Pyruvate <=> 1-Deoxy-D-xylulose 5-phosphate. Pyruvate + D-Glyceraldehyde 3-phosphate <=> 1-Deoxy-D-xylulose 5-phosphate + CO2 (R05636, EC 2.2.1.7). Catalysed by 1-deoxy-D-xylulose-5-phosphate synthase: IM538_16530.
2. 1-Deoxy-D-xylulose 5-phosphate <=> 2-C-Methyl-D-erythritol 4-phosphate. 2-C-Methyl-D-erythritol 4-phosphate + NADP+ <=> 1-Deoxy-D-xylulose 5-phosphate + NADPH + H+ (R05688, EC 1.1.1.267). Catalysed by 1-deoxy-D-xylulose-5-phosphate reductoisomerase: IM538_11005.
3. 2-C-Methyl-D-erythritol 4-phosphate <=> 4-(Cytidine 5'-diphospho)-2-C-methyl-D-erythritol. 2-C-Methyl-D-erythritol 4-phosphate + CTP <=> 4-(Cytidine 5'-diphospho)-2-C-methyl-D-erythritol + Diphosphate (R05633, EC 2.7.7.60). Catalysed by 2-C-methyl-D-erythritol 4-phosphate cytidylyltransferase: IM538_00605.
4. 4-(Cytidine 5'-diphospho)-2-C-methyl-D-erythritol <=> 2-Phospho-4-(cytidine 5'-diphospho)-2-C-methyl-D-erythritol. 4-(Cytidine 5'-diphospho)-2-C-methyl-D-erythritol + ATP <=> 2-Phospho-4-(cytidine 5'-diphospho)-2-C-methyl-D-erythritol + ADP (R05634, EC 2.7.1.148). Catalysed by 4-diphosphocytidyl-2-C-methyl-D-erythritol kinase: IM538_00295.
5. 2-Phospho-4-(cytidine 5'-diphospho)-2-C-methyl-D-erythritol <=> 2-C-Methyl-D-erythritol 2,4-cyclodiphosphate. 2-Phospho-4-(cytidine 5'-diphospho)-2-C-methyl-D-erythritol <=> 2-C-Methyl-D-erythritol 2,4-cyclodiphosphate + CMP (R05637, EC 4.6.1.12). Catalysed by 2-C-methyl-D-erythritol 2,4-cyclodiphosphate synthase: IM538_00610.
6. 2-C-Methyl-D-erythritol 2,4-cyclodiphosphate <=> 1-Hydroxy-2-methyl-2-butenyl 4-diphosphate. 2-C-Methyl-D-erythritol 2,4-cyclodiphosphate + 2 Reduced ferredoxin <=> 1-Hydroxy-2-methyl-2-butenyl 4-diphosphate + H2O + 2 Oxidized ferredoxin (R08689, EC 1.17.7.1). Catalysed by (E)-4-hydroxy-3-methylbut-2-enyl-diphosphate synthase: ispG (IM538_17285). Alternatively: 1-Hydroxy-2-methyl-2-butenyl 4-diphosphate + H2O + Oxidized flavodoxin <=> 2-C-Methyl-D-erythritol 2,4-cyclodiphosphate + Reduced flavodoxin (R10859, EC 1.17.7.3). Catalysed by (E)-4-hydroxy-3-methylbut-2-enyl-diphosphate synthase: ispG.
7. 1-Hydroxy-2-methyl-2-butenyl 4-diphosphate <=> Isopentenyl diphosphate. 1-Hydroxy-2-methyl-2-butenyl 4-diphosphate + 2 Reduced ferredoxin + 2 H+ <=> Isopentenyl diphosphate + 2 Oxidized ferredoxin + H2O (R05884, EC 1.17.7.4). Catalysed by 4-hydroxy-3-methylbut-2-en-1-yl diphosphate reductase: IM538_17345.
8. Isopentenyl diphosphate <=> Dimethylallyl diphosphate (R01123, EC 5.3.3.2). Catalysed by isopentenyl-diphosphate Delta-isomerase: IM538_13655, IM538_15845.

## Lysine biosynthesis, DAP aminotransferase pathway, aspartate => lysine (module M00527, complete in this genome)
1. L-Aspartate <=> 4-Phospho-L-aspartate. ATP + L-Aspartate <=> ADP + 4-Phospho-L-aspartate (R00480, EC 2.7.2.4). Catalysed by aspartate kinase: dapG (IM538_11110), IM538_18310.
2. 4-Phospho-L-aspartate <=> L-Aspartate 4-semialdehyde. L-Aspartate 4-semialdehyde + Orthophosphate + NADP+ <=> 4-Phospho-L-aspartate + NADPH + H+ (R02291, EC 1.2.1.11). Catalysed by aspartate-semialdehyde dehydrogenase: asd (IM538_11105).
3. L-Aspartate 4-semialdehyde <=> (2S,4S)-4-Hydroxy-2,3,4,5-tetrahydrodipicolinate. L-Aspartate 4-semialdehyde + Pyruvate <=> (2S,4S)-4-Hydroxy-2,3,4,5-tetrahydrodipicolinate + H2O (R10147, EC 4.3.3.7). Catalysed by 4-hydroxy-tetrahydrodipicolinate synthase: dapA (IM538_11115).
4. (2S,4S)-4-Hydroxy-2,3,4,5-tetrahydrodipicolinate <=> 2,3,4,5-Tetrahydrodipicolinate. 2,3,4,5-Tetrahydrodipicolinate + NAD+ + H2O <=> (2S,4S)-4-Hydroxy-2,3,4,5-tetrahydrodipicolinate + NADH + H+ (R04198, EC 1.17.1.8). Catalysed by 4-hydroxy-tetrahydrodipicolinate reductase: IM538_15640. Alternatively: 2,3,4,5-Tetrahydrodipicolinate + NADP+ + H2O <=> (2S,4S)-4-Hydroxy-2,3,4,5-tetrahydrodipicolinate + NADPH + H+ (R04199, EC 1.17.1.8). Catalysed by 4-hydroxy-tetrahydrodipicolinate reductase: IM538_15640.
5. 2,3,4,5-Tetrahydrodipicolinate <=> LL-2,6-Diaminoheptanedioate. LL-2,6-Diaminoheptanedioate + 2-Oxoglutarate <=> 2,3,4,5-Tetrahydrodipicolinate + L-Glutamate + H2O (R07613, EC 2.6.1.83). Catalysed by LL-diaminopimelate aminotransferase: IM538_14270.
6. LL-2,6-Diaminoheptanedioate <=> meso-2,6-Diaminoheptanedioate (R02735, EC 5.1.1.7). Catalysed by diaminopimelate epimerase: IM538_20180.
7. meso-2,6-Diaminoheptanedioate <=> L-Lysine. meso-2,6-Diaminoheptanedioate <=> L-Lysine + CO2 (R00451, EC 4.1.1.20). Catalysed by diaminopimelate decarboxylase: lysA (IM538_16105).

## Shikimate pathway, phosphoenolpyruvate + erythrose-4P => chorismate (module M00022, complete in this genome)
1. Phosphoenolpyruvate + D-Erythrose 4-phosphate <=> 2-Dehydro-3-deoxy-D-arabino-heptonate 7-phosphate. Phosphoenolpyruvate + D-Erythrose 4-phosphate + H2O <=> 2-Dehydro-3-deoxy-D-arabino-heptonate 7-phosphate + Orthophosphate (R01826, EC 2.5.1.54). Catalysed by 3-deoxy-7-phosphoheptulonate synthase / chorismate mutase: IM538_18945.
2. 2-Dehydro-3-deoxy-D-arabino-heptonate 7-phosphate <=> 3-Dehydroquinate. 2-Dehydro-3-deoxy-D-arabino-heptonate 7-phosphate <=> 3-Dehydroquinate + Orthophosphate (R03083, EC 4.2.3.4). Catalysed by 3-dehydroquinate synthase: IM538_15750.
3. 3-Dehydroquinate <=> 3-Dehydroshikimate. 3-Dehydroquinate <=> 3-Dehydroshikimate + H2O (R03084, EC 4.2.1.10). Catalysed by 3-dehydroquinate dehydratase II: aroQ (IM538_16635).
4. 3-Dehydroshikimate <=> Shikimate. Shikimate + NADP+ <=> 3-Dehydroshikimate + NADPH + H+ (R02413, EC 1.1.1.25). Catalysed by shikimate dehydrogenase: IM538_17620.
5. Shikimate <=> Shikimate 3-phosphate. ATP + Shikimate <=> ADP + Shikimate 3-phosphate (R02412, EC 2.7.1.71). Catalysed by shikimate kinase: IM538_17050.
6. Shikimate 3-phosphate <=> 5-O-(1-Carboxyvinyl)-3-phosphoshikimate. Phosphoenolpyruvate + Shikimate 3-phosphate <=> Orthophosphate + 5-O-(1-Carboxyvinyl)-3-phosphoshikimate (R03460, EC 2.5.1.19). Catalysed by 3-phosphoshikimate 1-carboxyvinyltransferase: aroA (IM538_15705).
7. 5-O-(1-Carboxyvinyl)-3-phosphoshikimate <=> Chorismate. 5-O-(1-Carboxyvinyl)-3-phosphoshikimate <=> Chorismate + Orthophosphate (R01714, EC 4.2.3.5). Catalysed by chorismate synthase: aroC (IM538_15755).

## Glyoxylate cycle (module M00012, complete in this genome)
1. Acetyl-CoA + Oxaloacetate <=> Citrate. Citrate + CoA <=> Acetyl-CoA + H2O + Oxaloacetate (R00351, EC 2.3.3.1, 2.3.3.5). Catalysed by citrate synthase: IM538_03685, citZ (IM538_18675).
2. Citrate <=> cis-Aconitate. Citrate <=> cis-Aconitate + H2O (R01325, EC 4.2.1.3). Catalysed by aconitate hydratase: acnA (IM538_11440).
3. cis-Aconitate <=> Isocitrate. Isocitrate <=> cis-Aconitate + H2O (R01900, EC 4.2.1.3). Catalysed by aconitate hydratase: acnA.
4. Isocitrate <=> Glyoxylate. Isocitrate <=> Succinate + Glyoxylate (R00479, EC 4.1.3.1). Catalysed by isocitrate/methylisocitrate lyase: aceA (IM538_04775).
5. Acetyl-CoA + Glyoxylate <=> (S)-Malate. (S)-Malate + CoA <=> Acetyl-CoA + H2O + Glyoxylate (R00472, EC 2.3.3.9). Catalysed by malate synthase: aceB (IM538_04770).
6. (S)-Malate <=> Oxaloacetate. (S)-Malate + NAD+ <=> Oxaloacetate + NADH + H+ (R00342, EC 1.1.1.37). Catalysed by malate dehydrogenase: mdh (IM538_18665).

## Threonine biosynthesis, aspartate => homoserine => threonine (module M00018, complete in this genome)
1. L-Aspartate <=> 4-Phospho-L-aspartate. Reaction R00480 (dapG, IM538_18310), as in step 1 of module M00527.
2. 4-Phospho-L-aspartate <=> L-Aspartate 4-semialdehyde. Reaction R02291 (asd), as in step 2 of module M00527.
3. L-Aspartate 4-semialdehyde <=> L-Homoserine. L-Homoserine + NAD+ <=> L-Aspartate 4-semialdehyde + NADH + H+ (R01773, EC 1.1.1.3). Catalysed by homoserine dehydrogenase: IM538_20225. Alternatively: L-Homoserine + NADP+ <=> L-Aspartate 4-semialdehyde + NADPH + H+ (R01775, EC 1.1.1.3). Catalysed by homoserine dehydrogenase: IM538_20225.
4. L-Homoserine <=> O-Phospho-L-homoserine. ATP + L-Homoserine <=> ADP + O-Phospho-L-homoserine (R01771, EC 2.7.1.39). Catalysed by homoserine kinase: IM538_20215.
5. O-Phospho-L-homoserine <=> L-Threonine. O-Phospho-L-homoserine + H2O <=> L-Threonine + Orthophosphate (R01466, EC 4.2.3.1). Catalysed by threonine synthase: IM538_20220.

## Lycopene biosynthesis, geranylgeranyl-PP => lycopene (module M00097, complete in this genome)
1. Geranylgeranyl diphosphate <=> Prephytoene diphosphate. 2 Geranylgeranyl diphosphate <=> Diphosphate + Prephytoene diphosphate (R02065, EC 2.5.1.32). Catalysed by 15-cis-phytoene synthase: IM538_13660.
2. Prephytoene diphosphate <=> 15-cis-Phytoene. Prephytoene diphosphate <=> Diphosphate + 15-cis-Phytoene (R04218, EC 2.5.1.32). Catalysed by 15-cis-phytoene synthase: IM538_13660.
3. 15-cis-Phytoene <=> 15,9'-dicis-Phytofluene. Reaction R09653. No gene is listed for this step.
4. 15,9'-dicis-Phytofluene <=> 9,15,9'-tricis-zeta-Carotene. Reaction R09654. No gene is listed for this step.
5. 9,15,9'-tricis-zeta-Carotene <=> 9,9'-dicis-zeta-Carotene. Reaction R09655. No gene is listed for this step.
6. 9,9'-dicis-zeta-Carotene <=> 7,9,9'-tricis-Neurosporene. Reaction R09656. No gene is listed for this step.
7. 7,9,9'-tricis-Neurosporene <=> 7,9,7',9'-tetracis-Lycopene. Reaction R09658. No gene is listed for this step.
8. 7,9,7',9'-tetracis-Lycopene <=> Lycopene. Reaction R07512. No gene is listed for this step.
9. From the product of step 2: 15-cis-Phytoene <=> all-trans-Phytofluene. 15-cis-Phytoene + Acceptor <=> all-trans-Phytofluene + Reduced acceptor (R09692, EC 1.3.99.28, 1.3.99.29, 1.3.99.31). Catalysed by phytoene desaturase: crtI (IM538_13630), crtI (IM538_13665), crtI (IM538_13670).
10. all-trans-Phytofluene <=> all-trans-zeta-Carotene. all-trans-Phytofluene + Acceptor <=> all-trans-zeta-Carotene + Reduced acceptor (R04787, EC 1.3.99.28, 1.3.99.29, 1.3.99.31). Catalysed by phytoene desaturase: crtI.
11. all-trans-zeta-Carotene <=> all-trans-Neurosporene. all-trans-zeta-Carotene + Reduced acceptor + Oxygen <=> all-trans-Neurosporene + 2 H2O + Acceptor (R04798, EC 1.3.99.26, 1.3.99.28, 1.3.99.31). Catalysed by phytoene desaturase: crtI.
12. all-trans-Neurosporene <=> Lycopene. all-trans-Neurosporene + Reduced acceptor + Oxygen <=> Lycopene + Acceptor + 2 H2O (R04800, EC 1.3.99.26, 1.3.99.31). Catalysed by phytoene desaturase: crtI.

## C10-C20 isoprenoid biosynthesis, bacteria (module M00364, complete in this genome)
1. Dimethylallyl diphosphate + Isopentenyl diphosphate <=> Geranyl diphosphate. Dimethylallyl diphosphate + Isopentenyl diphosphate <=> Diphosphate + Geranyl diphosphate (R01658, EC 2.5.1.1). Catalysed by geranylgeranyl diphosphate synthase, type II: IM538_16535.
2. Geranyl diphosphate + Isopentenyl diphosphate <=> trans,trans-Farnesyl diphosphate. Geranyl diphosphate + Isopentenyl diphosphate <=> Diphosphate + trans,trans-Farnesyl diphosphate (R02003, EC 2.5.1.10). Catalysed by geranylgeranyl diphosphate synthase, type II: IM538_16535.
3. trans,trans-Farnesyl diphosphate + Isopentenyl diphosphate <=> Geranylgeranyl diphosphate. trans,trans-Farnesyl diphosphate + Isopentenyl diphosphate <=> Diphosphate + Geranylgeranyl diphosphate (R02061, EC 2.5.1.29). Catalysed by geranylgeranyl diphosphate synthase, type II: IM538_16535.

## Cysteine biosynthesis, serine => cysteine (module M00021, complete in this genome)
1. L-Serine <=> O-Acetyl-L-serine. L-Serine + Acetyl-CoA <=> O-Acetyl-L-serine + CoA (R00586, EC 2.3.1.30). Catalysed by serine O-acetyltransferase: cysE (IM538_00620), cysE (IM538_20755).
2. O-Acetyl-L-serine + Hydrogen sulfide <=> L-Cysteine. O-Acetyl-L-serine + Hydrogen sulfide <=> L-Cysteine + Acetate (R00897, EC 2.5.1.47). Catalysed by cysteine synthase: cysK (IM538_00440), cysK (IM538_19085).

## Siroheme biosynthesis, glutamyl-tRNA => siroheme (module M00846, partly present)
1. L-Glutamyl-tRNA(Glu) <=> (S)-4-Amino-5-oxopentanoate. Reaction R04109 (IM538_18190), as in step 2 of module M00121.
2. (S)-4-Amino-5-oxopentanoate <=> 5-Aminolevulinate. Reaction R02272 (IM538_02730, hemL), as in step 3 of module M00121.
3. 5-Aminolevulinate <=> Porphobilinogen. Reaction R00036 (hemB), as in step 4 of module M00121.
4. Porphobilinogen <=> Hydroxymethylbilane. Reaction R00084 (hemC), as in step 5 of module M00121.
5. Hydroxymethylbilane <=> Uroporphyrinogen III. Reaction R03165 (IM538_18175, cobA), as in step 6 of module M00121.
6. Uroporphyrinogen III <=> Precorrin 2. 2 S-Adenosyl-L-methionine + Uroporphyrinogen III <=> 2 S-Adenosyl-L-homocysteine + Precorrin 2 (R03194, EC 2.1.1.107). Catalysed by uroporphyrinogen III methyltransferase / synthase: cobA.
7. Precorrin 2 <=> Sirohydrochlorin. Precorrin 2 + NAD+ <=> Sirohydrochlorin + NADH + H+ (R03947, EC 1.3.1.76). Catalysed by precorrin-2 dehydrogenase: IM538_02115.
8. Sirohydrochlorin <=> Siroheme. Reaction R02864. No gene is listed for this step.

## Tryptophan biosynthesis, chorismate => tryptophan (module M00023, partly present)
1. Chorismate <=> Anthranilate. Chorismate + Ammonia <=> Anthranilate + Pyruvate + H2O (R00985, EC 4.1.3.27). Catalysed by anthranilate synthase component I: IM538_15740. Alternatively: Chorismate + L-Glutamine <=> Anthranilate + Pyruvate + L-Glutamate (R00986, EC 4.1.3.27). Catalysed by anthranilate synthase component I: IM538_15740.
2. Anthranilate <=> N-(5-Phospho-D-ribosyl)anthranilate. N-(5-Phospho-D-ribosyl)anthranilate + Diphosphate <=> Anthranilate + 5-Phospho-alpha-D-ribose 1-diphosphate (R01073, EC 2.4.2.18). Catalysed by anthranilate phosphoribosyltransferase: trpD (IM538_15735).
3. N-(5-Phospho-D-ribosyl)anthranilate <=> 1-(2-Carboxyphenylamino)-1-deoxy-D-ribulose 5-phosphate (R03509, EC 5.3.1.24). Catalysed by phosphoribosylanthranilate isomerase: IM538_15725.
4. 1-(2-Carboxyphenylamino)-1-deoxy-D-ribulose 5-phosphate <=> Indoleglycerol phosphate. 1-(2-Carboxyphenylamino)-1-deoxy-D-ribulose 5-phosphate <=> Indoleglycerol phosphate + CO2 + H2O (R03508, EC 4.1.1.48). Catalysed by indole-3-glycerol phosphate synthase: trpC (IM538_15730).
5. Indoleglycerol phosphate <=> L-Tryptophan. L-Serine + Indoleglycerol phosphate <=> L-Tryptophan + D-Glyceraldehyde 3-phosphate + H2O (R02722, EC 4.2.1.20). Catalysed by tryptophan synthase alpha chain: IM538_15715; tryptophan synthase beta chain: trpB (IM538_15720).

## Pantothenate biosynthesis, valine/L-aspartate => pantothenate (module M00119, partly present)
1. L-Valine <=> 3-Methyl-2-oxobutanoic acid. Reaction R01214. No gene is listed for this step.
2. 3-Methyl-2-oxobutanoic acid <=> 2-Dehydropantoate. 5,10-Methylenetetrahydrofolate + 3-Methyl-2-oxobutanoic acid + H2O <=> Tetrahydrofolate + 2-Dehydropantoate (R01226, EC 2.1.2.11). Catalysed by 3-methyl-2-oxobutanoate hydroxymethyltransferase: panB (IM538_15610).
3. 2-Dehydropantoate <=> (R)-Pantoate. (R)-Pantoate + NADP+ <=> 2-Dehydropantoate + NADPH + H+ (R02472, EC 1.1.1.169). Catalysed by 2-dehydropantoate 2-reductase: IM538_10315.
4. New starting compound: L-Aspartate <=> beta-Alanine. L-Aspartate <=> beta-Alanine + CO2 (R00489, EC 4.1.1.11). Catalysed by aspartate 1-decarboxylase: panD (IM538_15600).
5. (R)-Pantoate + beta-Alanine <=> Pantothenate. ATP + (R)-Pantoate + beta-Alanine <=> AMP + Diphosphate + Pantothenate (R02473, EC 6.3.2.1). Catalysed by pantoate--beta-alanine ligase: IM538_15605.

## Phenylalanine biosynthesis, chorismate => phenylpyruvate => phenylalanine (module M00024, partly present)
1. Chorismate <=> Prephenate (R01715, EC 5.4.99.5). Catalysed by chorismate mutase: aroH (IM538_15745); chorismate mutase: IM538_17990; 3-deoxy-7-phosphoheptulonate synthase / chorismate mutase: IM538_18945.
2. Prephenate <=> Phenylpyruvate. Prephenate <=> Phenylpyruvate + H2O + CO2 (R01373, EC 4.2.1.51). Catalysed by prephenate dehydratase: pheA (IM538_17985).
3. Phenylpyruvate <=> L-Phenylalanine. L-Phenylalanine + 2-Oxoglutarate <=> Phenylpyruvate + L-Glutamate (R00694, EC 2.6.1.1, 2.6.1.9). Catalysed by aspartate aminotransferase: IM538_15575; histidinol-phosphate aminotransferase: IM538_12480, IM538_15710.

## Trehalose biosynthesis, D-glucose-1P => trehalose (module M00565, partly present)
1. D-Glucose 1-phosphate <=> ADP-glucose. ATP + D-Glucose 1-phosphate <=> Diphosphate + ADP-glucose (R00948, EC 2.7.7.27). Catalysed by glucose-1-phosphate adenylyltransferase: IM538_19640, IM538_19645.
2. ADP-glucose <=> Amylose. ADP-glucose + Amylose <=> ADP + Amylose (R02421, EC 2.4.1.21). Catalysed by starch synthase: glgA (IM538_19635).
3. Amylose <=> Starch (R02110, EC 2.4.1.18). Catalysed by 1,4-alpha-glucan branching enzyme: glgB (IM538_19650).
4. Starch <=> Maltodextrin. Reaction R11261. No gene is listed for this step.
5. Maltodextrin <=> 1-alpha-D-[(1->4)-alpha-D-Glucosyl](n-1)-alpha-D-glucopyranoside. Reaction R01824. No gene is listed for this step.
6. 1-alpha-D-[(1->4)-alpha-D-Glucosyl](n-1)-alpha-D-glucopyranoside <=> alpha,alpha-Trehalose. Reaction R11256. No gene is listed for this step.

## Further reactions
- 3-Oxo-OPC8-CoA <=> OPC6-CoA. OPC6-CoA + Acetyl-CoA <=> CoA + 3-Oxo-OPC8-CoA (R07891, EC 2.3.1.16). Catalysed by acetyl-CoA acyltransferase: IM538_04455, IM538_20420.
- 3-Oxo-OPC6-CoA <=> OPC4-CoA. OPC4-CoA + Acetyl-CoA <=> CoA + 3-Oxo-OPC6-CoA (R07895, EC 2.3.1.16). Catalysed by acetyl-CoA acyltransferase: IM538_04455, IM538_20420.
- 3-Oxo-OPC4-CoA <=> (+)-7-Isojasmonic acid CoA. (+)-7-Isojasmonic acid CoA + Acetyl-CoA <=> CoA + 3-Oxo-OPC4-CoA (R07899, EC 2.3.1.16). Catalysed by acetyl-CoA acyltransferase: IM538_04455, IM538_20420.
- Acetyl-CoA <=> Acetoacetyl-CoA. 2 Acetyl-CoA <=> CoA + Acetoacetyl-CoA (R00238, EC 2.3.1.16, 2.3.1.9). Catalysed by acetyl-CoA C-acetyltransferase: IM538_04455, IM538_04895, IM538_16245, IM538_22775; acetyl-CoA acyltransferase: IM538_04455, IM538_20420.
- Pyruvate <=> (S)-2-Acetolactate. (S)-2-Acetolactate + CO2 <=> 2 Pyruvate (R00226, EC 2.2.1.6). Catalysed by acetolactate synthase I/II/III large subunit: IM538_21735.
- 2-Oxobutanoate <=> (S)-2-Aceto-2-hydroxybutanoate. Pyruvate + 2-Oxobutanoate <=> (S)-2-Aceto-2-hydroxybutanoate + CO2 (R08648, EC 2.2.1.6). Catalysed by acetolactate synthase I/II/III large subunit: IM538_21735.
- 2-Phosphoglycolate <=> Glycolate. 2-Phosphoglycolate + H2O <=> Glycolate + Orthophosphate (R01334, EC 3.1.3.18). Catalysed by phosphoglycolate phosphatase: IM538_08895.
- Glycolate + Oxygen <=> Glyoxylate + Hydrogen peroxide (R00475, EC 1.1.3.15). Catalysed by glycolate dehydrogenase FAD-linked subunit: glcD (IM538_23195); glycolate dehydrogenase iron-sulfur subunit: IM538_23190.
- Hydrogen peroxide <=> Oxygen. 2 Hydrogen peroxide <=> Oxygen + 2 H2O (R00009, EC 1.11.1.6). Catalysed by catalase: IM538_04155.
- Glyoxylate + L-Glutamate <=> 2-Oxoglutarate + Glycine. Glycine + 2-Oxoglutarate <=> Glyoxylate + L-Glutamate (R00372, EC 2.6.1.-). Catalysed by 2-aminoadipate transaminase: IM538_23155.
- Glycine <=> L-Serine. 5,10-Methylenetetrahydrofolate + Glycine + H2O <=> Tetrahydrofolate + L-Serine (R00945, EC 2.1.2.1). Catalysed by glycine hydroxymethyltransferase: IM538_22615.
- Hydroxypyruvate <=> D-Glycerate. D-Glycerate + NAD+ <=> Hydroxypyruvate + NADH + H+ (R01388, EC 1.1.1.26). Catalysed by glyoxylate reductase: IM538_21950.
- Glycine <=> Ammonia. Glycine + Tetrahydrofolate + NAD+ <=> 5,10-Methylenetetrahydrofolate + Ammonia + CO2 + NADH + H+ (R01221, EC 1.4.1.27). Catalysed by glycine cleavage system P protein (glycine dehydrogenase) subunit 1: gcvPA (IM538_16750); glycine cleavage system P protein (glycine dehydrogenase) subunit 2: gcvPB (IM538_16745); dihydrolipoyl dehydrogenase: lpdA (IM538_10005), lpdA (IM538_12490), lpdA (IM538_16465); glycine cleavage system T protein (aminomethyltransferase): gcvT (IM538_16755); glycine cleavage system H protein: gcvH (IM538_20405).
- 2-Methoxy-6-all-trans-polyprenyl-1,4-benzoquinol <=> 5-Methoxy-2-methyl-3-(all-trans-polyprenyl)benzene-1,4-diol. S-Adenosyl-L-methionine + 2-Methoxy-6-all-trans-polyprenyl-1,4-benzoquinol <=> S-Adenosyl-L-homocysteine + 5-Methoxy-2-methyl-3-(all-trans-polyprenyl)benzene-1,4-diol (R09737, EC 2.1.1.201). Catalysed by demethylmenaquinone methyltransferase / 2-methoxy-6-polyprenyl-1,4-benzoquinol methylase: IM538_15775.
- Anthraniloyl-CoA <=> 2-Methylquinolin-4-ol. Anthraniloyl-CoA + 2 Malonyl-CoA <=> 2-Methylquinolin-4-ol + 3 CO2 + 3 CoA (R12049, EC 2.3.1.-). Catalysed by acyl carrier protein: acpP (IM538_10675).
- Indoleglycerol phosphate <=> Indole. Indoleglycerol phosphate <=> Indole + D-Glyceraldehyde 3-phosphate (R02340, EC 4.2.1.20). Catalysed by tryptophan synthase alpha chain: IM538_15715; tryptophan synthase beta chain: trpB.
- L-Methionine <=> S-Adenosyl-L-methionine. Orthophosphate + Diphosphate + S-Adenosyl-L-methionine <=> ATP + L-Methionine + H2O (R00177, EC 2.5.1.6). Catalysed by S-adenosylmethionine synthetase: IM538_19345.
- Ammonia <=> L-Glutamine. ATP + L-Glutamate + Ammonia <=> ADP + Orthophosphate + L-Glutamine (R00253, EC 6.3.1.2). Catalysed by glutamine synthetase: glnA (IM538_11305).
- L-Glutamine <=> Carbamoyl phosphate. 2 ATP + L-Glutamine + HCO3- + H2O <=> 2 ADP + Orthophosphate + L-Glutamate + Carbamoyl phosphate (R00575, EC 6.3.5.5). Catalysed by carbamoyl-phosphate synthase large subunit: carB (IM538_10515); carbamoyl-phosphate synthase small subunit: carA (IM538_10510).
- dTDP-4-oxo-6-deoxy-D-glucose <=> dTDP-4-amino-4,6-dideoxy-D-glucose. dTDP-4-amino-4,6-dideoxy-D-glucose + 2-Oxoglutarate <=> dTDP-4-oxo-6-deoxy-D-glucose + L-Glutamate (R02773, EC 2.6.1.33). Catalysed by dTDP-4-amino-4,6-dideoxy-D-glucose/dTDP-4-amino-2,4-dideoxy-beta-L-xylose transaminase: IM538_21580, IM538_21585.
- Fe-coproporphyrin III <=> Heme. Fe-coproporphyrin III + 2 S-Adenosyl-L-methionine <=> Heme + 2 CO2 + 2 5'-Deoxyadenosine + 2 L-Methionine (R12002, EC 1.3.98.6). Catalysed by AdoMet-dependent heme synthase: IM538_05220.
- Fe-coproporphyrin III <=> Heme. Fe-coproporphyrin III + 2 Hydrogen peroxide <=> Heme + 2 CO2 + 4 H2O (R11522, EC 1.3.98.5). Catalysed by hydrogen peroxide-dependent heme synthase: IM538_22885.
- L-Arogenate <=> L-Phenylalanine. L-Arogenate <=> L-Phenylalanine + H2O + CO2 (R00691, EC 4.2.1.51). Catalysed by prephenate dehydratase: pheA.
- trans,trans-Farnesyl diphosphate <=> di-trans,poly-cis-Undecaprenyl diphosphate. trans,trans-Farnesyl diphosphate + 8 Isopentenyl diphosphate <=> di-trans,poly-cis-Undecaprenyl diphosphate + 8 Diphosphate (R06447, EC 2.5.1.31). Catalysed by undecaprenyl diphosphate synthase: IM538_10995.
- trans,trans-Farnesyl diphosphate <=> all-trans-Heptaprenyl diphosphate. trans,trans-Farnesyl diphosphate + 4 Isopentenyl diphosphate <=> all-trans-Heptaprenyl diphosphate + 4 Diphosphate (R09247, EC 2.5.1.30). Catalysed by heptaprenyl diphosphate synthase component 1: IM538_15780; heptaprenyl diphosphate synthase component 2: hepT (IM538_15770).
- Acyl-carrier protein + Malonyl-CoA <=> Malonyl-[acyl-carrier protein]. Malonyl-CoA + Acyl-carrier protein <=> CoA + Malonyl-[acyl-carrier protein] (R01626, EC 2.3.1.39). Catalysed by [acyl-carrier-protein] S-malonyltransferase: fabD (IM538_10665).
- Acetyl-CoA <=> Malonyl-CoA. ATP + Acetyl-CoA + HCO3- <=> ADP + Orthophosphate + Malonyl-CoA (R00742, EC 6.4.1.2). Catalysed by acetyl-CoA carboxylase, biotin carboxylase subunit: IM538_10300, accC (IM538_16565); acetyl-CoA carboxylase carboxyl transferase subunit alpha: accA (IM538_18705); acetyl-CoA carboxylase carboxyl transferase subunit beta: IM538_18710.
- Acetaldehyde <=> Acetate. Acetaldehyde + NAD+ + H2O <=> Acetate + NADH + H+ (R00710, EC 1.2.1.3). Catalysed by aldehyde dehydrogenase (NAD+): IM538_02505, IM538_12555, IM538_13640.
- Acetate <=> Acetyl-CoA. ATP + Acetate + CoA <=> AMP + Diphosphate + Acetyl-CoA (R00235, EC 6.2.1.1). Catalysed by acetyl-CoA synthetase: IM538_18855, acsA (IM538_18920).
- Propanoyl-CoA + Acetyl-CoA <=> 2-Methylacetoacetyl-CoA. Propanoyl-CoA + Acetyl-CoA <=> CoA + 2-Methylacetoacetyl-CoA (R00927, EC 2.3.1.16). Catalysed by acetyl-CoA acyltransferase: IM538_04455, IM538_20420.
- Acetaldehyde <=> Acetate. Acetaldehyde + NADP+ + H2O <=> Acetate + NADPH + H+ (R00711, EC 1.2.1.-). Catalysed by aldehyde dehydrogenase: IM538_14930.
- Malonyl-CoA <=> Dodecanoyl-[acyl-carrier protein]. Malonyl-CoA + Acetyl-CoA <=> Dodecanoyl-[acyl-carrier protein] (R11671). Catalysed by 3-oxoacyl-[acyl-carrier protein] reductase: IM538_01985, fabG (IM538_04890), IM538_09580, IM538_09635, fabG (IM538_10670), IM538_11170, fabG (IM538_12725); enoyl-[acyl-carrier protein] reductase I: fabI (IM538_05555); [acyl-carrier-protein] S-malonyltransferase: fabD.
- L-Phenylalanine <=> Phenylpyruvate. L-Phenylalanine + H2O + NAD+ <=> Phenylpyruvate + Ammonia + NADH + H+ (R00688, EC 1.4.1.20). Catalysed by phenylalanine dehydrogenase: IM538_12510.
- L-Aspartate <=> Oxaloacetate. L-Aspartate + 2-Oxoglutarate <=> Oxaloacetate + L-Glutamate (R00355, EC 2.6.1.1). Catalysed by aspartate aminotransferase: IM538_15575.
- Oxaloacetate <=> Phosphoenolpyruvate. ATP + Oxaloacetate <=> ADP + Phosphoenolpyruvate + CO2 (R00341, EC 4.1.1.49). Catalysed by phosphoenolpyruvate carboxykinase (ATP): pckA (IM538_19350).
- Glycerone phosphate <=> sn-Glycerol 1-phosphate. sn-Glycerol 1-phosphate + NAD+ <=> Glycerone phosphate + NADH + H+ (R05679, EC 1.1.1.261). Catalysed by glycerol-1-phosphate dehydrogenase [NAD(P)+]: IM538_14130.
- Glycerone phosphate <=> sn-Glycerol 1-phosphate. sn-Glycerol 1-phosphate + NADP+ <=> Glycerone phosphate + NADPH + H+ (R05680, EC 1.1.1.261). Catalysed by glycerol-1-phosphate dehydrogenase [NAD(P)+]: IM538_14130.
